One subsystem of AGORA2 Sarcina nov ERR2221284, a genome-scale metabolic model of Sarcina nov ERR2221284, version 2.01: 4 reactions and 5 genes.

- Acetoacetate + ATP + CoA => Acetoacetyl-CoA + AMP + Diphosphate in the cytosol. Acetoacetyl Coenzyme A:Acetate Coa-Transferase (EC 6.2.1.16), encoded by ERR2221284.contigs.RAST.CDS.2866 and unknown gene. Rhea 16120; KEGG R01357; MetaNetX MNXR95136.
- 2-Oxobutanoate + CoA => Formate + Propanoyl-CoA in the cytosol. 2-Oxobutanoate formate lyase (EC 2.3.1.54), encoded by ERR2221284.contigs.RAST.CDS.321. MetaNetX MNXR3938.
- phosphate + Propanoyl-CoA => CoA + Propanoyl phosphate in the cytosol. Phosphate acetyltransferase (EC 2.3.1.8), encoded by ERR2221284.contigs.RAST.CDS.864. MetaNetX MNXR4501.
- ADP + Propanoyl phosphate <=> ATP + Propionate in the cytosol. Propionate kinase (EC 2.7.2.1), encoded by ERR2221284.contigs.RAST.CDS.2163 or ERR2221284.contigs.RAST.CDS.865. MetaNetX MNXR4375.

Subsystem: Propanoate metabolism